Toluene degradation in Chlamydia trachomatis serovar G (strain G/11074)
Subsystem of Path2Models BMID000000142501, a genome-scale metabolic model of Chlamydia trachomatis serovar G (strain G/11074). It holds 1 reaction and 1 gene.
The model assigns no subsystems; reactions are grouped by the KEGG pathway of their KEGG reaction, so a group may be only a fragment of its pathway. Arrows are two-way because the pipeline did not curate directions.

1. Toluene,NADPH:oxogen oxidoreductase (3-hydroxylating), EC 1.14.13.-
   H2O + 3-phenylphenol + NADP(+) <-> H(+) + dioxygen + NADPH + toluene  (intracellular)
   Genes: G11074_03130